A KEGG organism pathway
Organism: Allobaculum mucilyticum (Prokaryotes > Bacteria > other Bacillota > Allobaculum)
Derived from the reference map by orthology, which does not show that the pathway is active here.

[Reaction sequence 1]
1) Pyruvate => (S)-2-Acetolactate. (S)-2-Acetolactate + CO2 <=> 2 Pyruvate (R00226, EC 2.2.1.6). Catalysed by acetolactate synthase I/II/III large subunit: ilvB (KWG62_08720); acetolactate synthase I/III small subunit: ilvN (KWG62_08725).
2) (S)-2-Acetolactate <=> 3-Hydroxy-3-methyl-2-oxobutanoic acid (R05071, EC 1.1.1.86). Catalysed by ketol-acid reductoisomerase: ilvC (KWG62_08730).
3) 3-Hydroxy-3-methyl-2-oxobutanoic acid => (R)-2,3-Dihydroxy-3-methylbutanoate. (R)-2,3-Dihydroxy-3-methylbutanoate + NADP+ <=> 3-Hydroxy-3-methyl-2-oxobutanoic acid + NADPH + H+ (R04440, EC 1.1.1.86). Catalysed by ketol-acid reductoisomerase: ilvC.
- Alternative to steps 2-3: (S)-2-Acetolactate => (R)-2,3-Dihydroxy-3-methylbutanoate. (R)-2,3-Dihydroxy-3-methylbutanoate + NADP+ <=> (S)-2-Acetolactate + NADPH + H+ (R04439, EC 1.1.1.86). Catalysed by ketol-acid reductoisomerase: ilvC.
4) (R)-2,3-Dihydroxy-3-methylbutanoate => 3-Methyl-2-oxobutanoic acid. (R)-2,3-Dihydroxy-3-methylbutanoate <=> 3-Methyl-2-oxobutanoic acid + H2O (R04441, EC 4.2.1.9). Catalysed by dihydroxy-acid dehydratase: ilvD (KWG62_08735).
5) 3-Methyl-2-oxobutanoic acid <=> L-Valine. L-Valine + 2-Oxoglutarate <=> 3-Methyl-2-oxobutanoic acid + L-Glutamate (R01214, EC 2.6.1.42). Catalysed by branched-chain amino acid aminotransferase: KWG62_08700.
6) New starting compound: 2-Oxobutanoate => (S)-2-Aceto-2-hydroxybutanoate. Pyruvate + 2-Oxobutanoate <=> (S)-2-Aceto-2-hydroxybutanoate + CO2 (R08648, EC 2.2.1.6). Catalysed by acetolactate synthase I/II/III large subunit: ilvB; acetolactate synthase I/III small subunit: ilvN.
7) (S)-2-Aceto-2-hydroxybutanoate <=> (R)-3-Hydroxy-3-methyl-2-oxopentanoate (R05069, EC 1.1.1.86). Catalysed by ketol-acid reductoisomerase: ilvC.
8) (R)-3-Hydroxy-3-methyl-2-oxopentanoate => (R)-2,3-Dihydroxy-3-methylpentanoate. (R)-2,3-Dihydroxy-3-methylpentanoate + NADP+ <=> (R)-3-Hydroxy-3-methyl-2-oxopentanoate + NADPH + H+ (R05068, EC 1.1.1.86). Catalysed by ketol-acid reductoisomerase: ilvC.
9) (R)-2,3-Dihydroxy-3-methylpentanoate => (S)-3-Methyl-2-oxopentanoic acid. (R)-2,3-Dihydroxy-3-methylpentanoate <=> (S)-3-Methyl-2-oxopentanoic acid + H2O (R05070, EC 4.2.1.9). Catalysed by dihydroxy-acid dehydratase: ilvD.
10) (S)-3-Methyl-2-oxopentanoic acid <=> L-Isoleucine. L-Isoleucine + 2-Oxoglutarate <=> (S)-3-Methyl-2-oxopentanoic acid + L-Glutamate (R02199, EC 2.6.1.42). Catalysed by branched-chain amino acid aminotransferase: KWG62_08700.

[Reaction sequence 2]
1) Oxaloacetate + Acetyl-CoA => Citrate. Citrate + CoA <=> Acetyl-CoA + H2O + Oxaloacetate (R00351, EC 2.3.3.1). Catalysed by citrate synthase: KWG62_01845.
2) Citrate => Isocitrate. Citrate <=> cis-Aconitate + H2O (R01325, EC 4.2.1.3). Catalysed by aconitate hydratase: KWG62_01840. Then: Isocitrate <=> cis-Aconitate + H2O (R01900, EC 4.2.1.3). Catalysed by aconitate hydratase: KWG62_01840. Alternatively: Citrate <=> Isocitrate (R01324, EC 4.2.1.3). Catalysed by aconitate hydratase: KWG62_01840.
3) Isocitrate => 2-Oxoglutarate. Isocitrate + NADP+ <=> Oxalosuccinate + NADPH + H+ (R01899, EC 1.1.1.42). Catalysed by isocitrate dehydrogenase: KWG62_01875. Then: Oxalosuccinate <=> 2-Oxoglutarate + CO2 (R00268, EC 1.1.1.42). Catalysed by isocitrate dehydrogenase: KWG62_01875. Alternatively: Isocitrate + NADP+ <=> 2-Oxoglutarate + CO2 + NADPH + H+ (R00267, EC 1.1.1.42). Catalysed by isocitrate dehydrogenase: KWG62_01875.

[Reaction sequence 3]
1) L-Glutamate => N-Acetyl-L-glutamate. Acetyl-CoA + L-Glutamate <=> CoA + N-Acetyl-L-glutamate (R00259, EC 2.3.1.1). Catalysed by glutamate N-acetyltransferase / amino-acid N-acetyltransferase: argJ (KWG62_04855).
2) N-Acetyl-L-glutamate => N-Acetyl-L-glutamate 5-phosphate. ATP + N-Acetyl-L-glutamate <=> ADP + N-Acetyl-L-glutamate 5-phosphate (R02649, EC 2.7.2.8). Catalysed by acetylglutamate kinase: argB (KWG62_04850).
3) N-Acetyl-L-glutamate 5-phosphate => N-Acetyl-L-glutamate 5-semialdehyde. N-Acetyl-L-glutamate 5-semialdehyde + Orthophosphate + NADP+ <=> N-Acetyl-L-glutamate 5-phosphate + NADPH + H+ (R03443, EC 1.2.1.38). Catalysed by N-acetyl-gamma-glutamyl-phosphate reductase: argC (KWG62_04860).
4) N-Acetyl-L-glutamate 5-semialdehyde => N-Acetylornithine. N-Acetylornithine + 2-Oxoglutarate <=> N-Acetyl-L-glutamate 5-semialdehyde + L-Glutamate (R02283, EC 2.6.1.11). Catalysed by acetylornithine/N-succinyldiaminopimelate aminotransferase: KWG62_04845.
5) N-Acetylornithine => L-Ornithine. N-Acetylornithine + L-Glutamate <=> L-Ornithine + N-Acetyl-L-glutamate (R02282, EC 2.3.1.35). Catalysed by glutamate N-acetyltransferase / amino-acid N-acetyltransferase: argJ.

[Reaction sequence 4]
1) 3-Methyl-2-oxobutanoic acid + Acetyl-CoA => alpha-Isopropylmalate. alpha-Isopropylmalate + CoA <=> Acetyl-CoA + 3-Methyl-2-oxobutanoic acid + H2O (R01213, EC 2.3.3.13). Catalysed by 2-isopropylmalate synthase: KWG62_04570.
2) alpha-Isopropylmalate => (2R,3S)-3-Isopropylmalate. alpha-Isopropylmalate <=> 2-Isopropylmaleate + H2O (R03968, EC 4.2.1.33). Catalysed by 3-isopropylmalate/(R)-2-methylmalate dehydratase large subunit: leuC (KWG62_04565); 3-isopropylmalate/(R)-2-methylmalate dehydratase small subunit: leuD (KWG62_04560). Then: (2R,3S)-3-Isopropylmalate <=> 2-Isopropylmaleate + H2O (R04001, EC 4.2.1.33). Catalysed by 3-isopropylmalate/(R)-2-methylmalate dehydratase large subunit: leuC; 3-isopropylmalate/(R)-2-methylmalate dehydratase small subunit: leuD.
3) (2R,3S)-3-Isopropylmalate => 4-Methyl-2-oxopentanoate. (2R,3S)-3-Isopropylmalate + NAD+ <=> (2S)-2-Isopropyl-3-oxosuccinate + NADH + H+ (R04426, EC 1.1.1.85). Catalysed by 3-isopropylmalate dehydrogenase: leuB (KWG62_04555). Then: 4-Methyl-2-oxopentanoate + CO2 <=> (2S)-2-Isopropyl-3-oxosuccinate (R01652). Non-enzymatic.

[Reaction sequence 5 (genes listed for only part of it)]
1) Pyruvate => (R)-2-Methylmalate. Reaction R07399. No gene is listed for this step.
2) (R)-2-Methylmalate => 2-Methylmaleate. (R)-2-Methylmalate <=> 2-Methylmaleate + H2O (R03896, EC 4.2.1.35). Catalysed by 3-isopropylmalate/(R)-2-methylmalate dehydratase large subunit: leuC; 3-isopropylmalate/(R)-2-methylmalate dehydratase small subunit: leuD.
3) 2-Methylmaleate => D-erythro-3-Methylmalate. 2-Methylmaleate + H2O <=> D-erythro-3-Methylmalate (R03898, EC 4.2.1.35). Catalysed by 3-isopropylmalate/(R)-2-methylmalate dehydratase large subunit: leuC; 3-isopropylmalate/(R)-2-methylmalate dehydratase small subunit: leuD.
4) D-erythro-3-Methylmalate => 2-Oxobutanoate. 2-Oxobutanoate + CO2 + NADH + H+ <=> D-erythro-3-Methylmalate + NAD+ (R00994, EC 1.1.1.85). Catalysed by 3-isopropylmalate dehydrogenase: leuB.

[Further reactions]
- L-Aspartate => 4-Phospho-L-aspartate. ATP + L-Aspartate <=> ADP + 4-Phospho-L-aspartate (R00480, EC 2.7.2.4). Catalysed by aspartate kinase: KWG62_02360.
- 4-Phospho-L-aspartate => L-Aspartate 4-semialdehyde. L-Aspartate 4-semialdehyde + Orthophosphate + NADP+ <=> 4-Phospho-L-aspartate + NADPH + H+ (R02291, EC 1.2.1.11). Catalysed by aspartate-semialdehyde dehydrogenase: KWG62_02365.
- Pyruvate => Acetyl-CoA. 2 Reduced ferredoxin + Acetyl-CoA + CO2 + 2 H+ <=> 2 Oxidized ferredoxin + Pyruvate + CoA (R01196, EC 1.2.7.1). Catalysed by pyruvate-ferredoxin/flavodoxin oxidoreductase: nifJ (KWG62_11745).
- Pyruvate => Acetyl-CoA. Pyruvate + CoA + Oxidized flavodoxin <=> Acetyl-CoA + CO2 + Reduced flavodoxin (R10866, EC 1.2.8.1). Catalysed by pyruvate-ferredoxin/flavodoxin oxidoreductase: nifJ.
- 2-Oxobutanoate <=> (S)-2-Aminobutanoate. (S)-2-Aminobutanoate + 2-Oxoglutarate <=> 2-Oxobutanoate + L-Glutamate (R10991, EC 2.6.1.42). Catalysed by branched-chain amino acid aminotransferase: KWG62_08700.
- alpha-Isopropylmalate => (2R,3S)-3-Isopropylmalate. (2R,3S)-3-Isopropylmalate <=> alpha-Isopropylmalate (R10170, EC 4.2.1.33). Catalysed by 3-isopropylmalate/(R)-2-methylmalate dehydratase large subunit: leuC; 3-isopropylmalate/(R)-2-methylmalate dehydratase small subunit: leuD.
- (2R,3S)-3-Isopropylmalate => 4-Methyl-2-oxopentanoate. (2R,3S)-3-Isopropylmalate + NAD+ <=> 4-Methyl-2-oxopentanoate + CO2 + NADH + H+ (R10052, EC 1.1.1.85). Catalysed by 3-isopropylmalate dehydrogenase: leuB.
- 4-Methyl-2-oxopentanoate <=> L-Leucine. L-Leucine + 2-Oxoglutarate <=> 4-Methyl-2-oxopentanoate + L-Glutamate (R01090, EC 2.6.1.42). Catalysed by branched-chain amino acid aminotransferase: KWG62_08700.
- 2-(2'-Methylthio)ethylmalic acid <=> 3-(2'-Methylthio)ethylmalic acid (R08620, EC 4.2.1.170). Catalysed by 3-isopropylmalate/(R)-2-methylmalate dehydratase large subunit: leuC.
- Links 2-Oxo-5-methylthiopentanoic acid and Homomethionine. 2-Oxo-5-methylthiopentanoic acid + L-Amino acid <=> Homomethionine + 2-Oxo acid (R08622, EC 2.6.1.-). Catalysed by branched-chain amino acid aminotransferase: KWG62_08700.
- 2-(3'-Methylthio)propylmalic acid <=> 3-(3'-Methylthio)propylmalic acid (R08624, EC 4.2.1.170). Catalysed by 3-isopropylmalate/(R)-2-methylmalate dehydratase large subunit: leuC.
- Links 2-Oxo-6-methylthiohexanoic acid and Dihomomethionine. 2-Oxo-6-methylthiohexanoic acid + L-Amino acid <=> Dihomomethionine + 2-Oxo acid (R08626, EC 2.6.1.-). Catalysed by branched-chain amino acid aminotransferase: KWG62_08700.
- 2-(4'-Methylthio)butylmalic acid <=> 3-(4'-Methylthio)butylmalic acid (R08628, EC 4.2.1.170). Catalysed by 3-isopropylmalate/(R)-2-methylmalate dehydratase large subunit: leuC.
- 2-(5'-Methylthio)pentylmalic acid <=> 3-(5'-Methylthio)pentylmalic acid (R08634, EC 4.2.1.170). Catalysed by 3-isopropylmalate/(R)-2-methylmalate dehydratase large subunit: leuC.
- 2-(6'-Methylthio)hexylmalic acid <=> 3-(6'-Methylthio)hexylmalic acid (R08641, EC 4.2.1.170). Catalysed by 3-isopropylmalate/(R)-2-methylmalate dehydratase large subunit: leuC.
- 2-(7'-Methylthio)heptylmalic acid <=> 3-(7'-Methylthio)heptylmalic acid (R08645, EC 4.2.1.170). Catalysed by 3-isopropylmalate/(R)-2-methylmalate dehydratase large subunit: leuC.

The pathway described above: 2-Oxocarboxylic acid metabolism - Allobaculum mucilyticum
KEGG pathway amuo01210
Class: Pathway map

2-Oxocarboxylic acids, also called 2-oxo acids and alpha-keto acids, are the most elementary set of metabolites that includes pyruvate (2-oxopropanoate), 2-oxobutanoate, oxaloacetate (2-oxosuccinate) and 2-oxoglutarate. This diagram illustrates the architecture of chain extension and modification reaction modules for 2-oxocarboxylic acids. The chain extension module RM001 is a tricarboxylic pathway where acetyl-CoA derived carbon is used to extend the chain length by one. The chain modification modules RM002 (including RM032) and RM033, together with a reductive amination step (RC00006 or RC00036), generate basic and branched-chain amino acids, respectively. The modification module RM030 is used in the biosynthesis of glucosinolates, a class of plant secondary metabolites, for conversion to oxime followed by addition of thio-glucose moiety. Furthermore, the chain extension from 2-oxoadipate to 2-oxosuberate is followed by coenzyme B biosynthesis in methonogenic archaea.

[Modules complete in this genome]
- Valine/isoleucine biosynthesis, pyruvate => valine / 2-oxobutanoate => isoleucine (M00019)
- Ornithine biosynthesis, glutamate => ornithine (M00028)
- Citrate cycle, first carbon oxidation, oxaloacetate => 2-oxoglutarate (M00010)
- Leucine biosynthesis, 2-oxoisovalerate => 2-oxoisocaproate (M00432)
- Pyruvate oxidation, pyruvate => acetyl-CoA (M00307)

[Related pathways]
- Citrate cycle (TCA cycle); Arginine biosynthesis; Alanine, aspartate and glutamate metabolism; Glycine, serine and threonine metabolism; Cysteine and methionine metabolism; Valine, leucine and isoleucine biosynthesis; Lysine biosynthesis; Lysine degradation; Pyruvate metabolism; Propanoate metabolism; Methane metabolism
